Degradation of aromatic compounds - Pseudomonas sp. HS6
KEGG pathway pshs01220
Organism: Pseudomonas sp. HS6 (Prokaryotes > Bacteria > other Gammaproteobacteria > Pseudomonas)
Projected from a reference pathway through KEGG orthologs, so not all of it need apply to this organism.
Class: Pathway map

Benzoate degradation, benzoate => catechol / methylbenzoate => methylcatechol (module M00551, complete in this genome)
Step 1: Benzoate => (1R,6S)-1,6-Dihydroxycyclohexa-2,4-diene-1-carboxylate. Benzoate + NADH + H+ + Oxygen <=> (1R,6S)-1,6-Dihydroxycyclohexa-2,4-diene-1-carboxylate + NAD+ (R05621, EC 1.14.12.10). Catalysed by benzoate/toluate 1,2-dioxygenase subunit alpha: benA (JJN09_12595); benzoate/toluate 1,2-dioxygenase subunit beta: benB (JJN09_12600); benzoate/toluate 1,2-dioxygenase reductase component: JJN09_12605.
Step 2: (1R,6S)-1,6-Dihydroxycyclohexa-2,4-diene-1-carboxylate => Catechol. (1R,6S)-1,6-Dihydroxycyclohexa-2,4-diene-1-carboxylate + NAD+ <=> Catechol + NADH + CO2 + H+ (R00813, EC 1.3.1.25). Catalysed by dihydroxycyclohexadiene carboxylate dehydrogenase: JJN09_12610.
Step 3: New starting compound: Toluate => cis-1,2-Dihydroxy-4-methylcyclohexa-3,5-diene-1-carboxylate. Toluate + Oxygen + NADH + H+ <=> cis-1,2-Dihydroxy-4-methylcyclohexa-3,5-diene-1-carboxylate + NAD+ (R05290, EC 1.14.12.-). Catalysed by benzoate/toluate 1,2-dioxygenase subunit alpha: benA; benzoate/toluate 1,2-dioxygenase subunit beta: benB; benzoate/toluate 1,2-dioxygenase reductase component: JJN09_12605.
Step 4: cis-1,2-Dihydroxy-4-methylcyclohexa-3,5-diene-1-carboxylate => 4-Methylcatechol. cis-1,2-Dihydroxy-4-methylcyclohexa-3,5-diene-1-carboxylate + NAD+ <=> 4-Methylcatechol + CO2 + NADH + H+ (R05292, EC 1.3.1.67). Catalysed by dihydroxycyclohexadiene carboxylate dehydrogenase: JJN09_12610.
Step 5: New starting compound: o-Toluate => 1,2-Dihydroxy-6-methylcyclohexa-3,5-dienecarboxylate. o-Toluate + Oxygen + NADH + H+ <=> 1,2-Dihydroxy-6-methylcyclohexa-3,5-dienecarboxylate + NAD+ (R05428, EC 1.14.12.-). Catalysed by benzoate/toluate 1,2-dioxygenase subunit alpha: benA; benzoate/toluate 1,2-dioxygenase subunit beta: benB; benzoate/toluate 1,2-dioxygenase reductase component: JJN09_12605.
Step 6: 1,2-Dihydroxy-6-methylcyclohexa-3,5-dienecarboxylate => 2,3-Dihydroxytoluene. 1,2-Dihydroxy-6-methylcyclohexa-3,5-dienecarboxylate + NAD+ <=> 2,3-Dihydroxytoluene + NADH + CO2 + H+ (R05314, EC 1.3.1.68). Catalysed by dihydroxycyclohexadiene carboxylate dehydrogenase: JJN09_12610.
Step 7: New starting compound: m-Methylbenzoate => 1,6-Dihydroxy-5-methylcyclohexa-2,4-dienecarboxylate. m-Methylbenzoate + NADH + Oxygen + H+ <=> 1,6-Dihydroxy-5-methylcyclohexa-2,4-dienecarboxylate + NAD+ (R05665, EC 1.14.12.-). Catalysed by benzoate/toluate 1,2-dioxygenase subunit alpha: benA; benzoate/toluate 1,2-dioxygenase subunit beta: benB; benzoate/toluate 1,2-dioxygenase reductase component: JJN09_12605.
Step 8: 1,6-Dihydroxy-5-methylcyclohexa-2,4-dienecarboxylate => 2,3-Dihydroxytoluene. 1,6-Dihydroxy-5-methylcyclohexa-2,4-dienecarboxylate + NAD+ <=> 2,3-Dihydroxytoluene + CO2 + NADH + H+ (R05309, EC 1.3.1.-). Catalysed by dihydroxycyclohexadiene carboxylate dehydrogenase: JJN09_12610.

Catechol ortho-cleavage, catechol => 3-oxoadipate (module M00568, complete in this genome)
Step 1: Catechol => cis,cis-Muconate. Catechol + Oxygen <=> cis,cis-Muconate (R00817, EC 1.13.11.1). Catalysed by catechol 1,2-dioxygenase: catA (JJN09_12625).
Step 2: cis,cis-Muconate <=> (S)-5-Oxo-2,5-dihydrofuran-2-acetate (R06989, EC 5.5.1.1). Catalysed by muconate cycloisomerase: JJN09_12615.
Step 3: (S)-5-Oxo-2,5-dihydrofuran-2-acetate <=> 2-Oxo-2,3-dihydrofuran-5-acetate (R06990, EC 5.3.3.4). Catalysed by muconolactone D-isomerase: catC (JJN09_12620).
Step 4: 2-Oxo-2,3-dihydrofuran-5-acetate => 3-Oxoadipate. 2-Oxo-2,3-dihydrofuran-5-acetate + H2O <=> 3-Oxoadipate (R02991, EC 3.1.1.24). Catalysed by 3-oxoadipate enol-lactonase: JJN09_00185, pcaD (JJN09_00945).

Catechol meta-cleavage, catechol => acetyl-CoA / 4-methylcatechol => propanoyl-CoA (module M00569, partly present)
Step 1: Catechol => 2-Hydroxymuconate semialdehyde. Reaction R00816. No gene is listed for this step.
Step 2: 2-Hydroxymuconate semialdehyde => 2-Hydroxymuconate. Reaction R02762. No gene is listed for this step.
Step 3: 2-Hydroxymuconate <=> gamma-Oxalocrotonate (R03966, EC 5.3.2.6). Catalysed by 4-oxalocrotonate tautomerase: JJN09_25430.
Step 4: gamma-Oxalocrotonate => 2-Hydroxy-2,4-pentadienoate. Reaction R02602. No gene is listed for this step.
Step 5: 2-Hydroxy-2,4-pentadienoate => 4-Hydroxy-2-oxopentanoate. 2-Hydroxy-2,4-pentadienoate + H2O <=> 4-Hydroxy-2-oxopentanoate (R02601, EC 4.2.1.80). Catalysed by 2-oxopent-4-enoate/cis-2-oxohex-4-enoate hydratase: JJN09_05425.
Step 6: 4-Hydroxy-2-oxopentanoate => Pyruvate + Acetaldehyde. Acetaldehyde + Pyruvate <=> 4-Hydroxy-2-oxopentanoate (R00750, EC 4.1.3.39). Catalysed by 4-hydroxy-2-oxovalerate/4-hydroxy-2-oxohexanoate aldolase: dmpG (JJN09_05435).
Step 7: Acetaldehyde => Acetyl-CoA. Acetaldehyde + CoA + NAD+ <=> Acetyl-CoA + NADH + H+ (R00228, EC 1.2.1.10). Catalysed by acetaldehyde/propanal dehydrogenase: JJN09_05430.
Step 8: New starting compound: 4-Methylcatechol => 2-Hydroxy-5-methyl-cis,cis-muconic semialdehyde. Reaction R05295. No gene is listed for this step.
Step 9: 2-Hydroxy-5-methyl-cis,cis-muconic semialdehyde => 2-Hydroxy-5-methyl-cis,cis-muconate. Reaction R05353. No gene is listed for this step.
Step 10: 2-Hydroxy-5-methyl-cis,cis-muconate <=> 2-Oxo-5-methyl-cis-muconate (R05389, EC 5.3.2.6). Catalysed by 4-oxalocrotonate tautomerase: JJN09_25430.
Step 11: 2-Oxo-5-methyl-cis-muconate => 2-Hydroxy-cis-hex-2,4-dienoate. Reaction R05374. No gene is listed for this step.
Step 12: 2-Hydroxy-cis-hex-2,4-dienoate => 4-Hydroxy-2-oxohexanoic acid. 2-Hydroxy-cis-hex-2,4-dienoate + H2O <=> 4-Hydroxy-2-oxohexanoic acid (R05864, EC 4.2.1.132). Catalysed by 2-oxopent-4-enoate/cis-2-oxohex-4-enoate hydratase: JJN09_05425.
Step 13: 4-Hydroxy-2-oxohexanoic acid => Pyruvate + Propanal. Propanal + Pyruvate <=> 4-Hydroxy-2-oxohexanoic acid (R05298, EC 4.1.3.43). Catalysed by 4-hydroxy-2-oxovalerate/4-hydroxy-2-oxohexanoate aldolase: dmpG.
Step 14: Propanal => Propanoyl-CoA. Propanal + NAD+ + CoA <=> Propanoyl-CoA + NADH + H+ (R09097, EC 1.2.1.87). Catalysed by acetaldehyde/propanal dehydrogenase: JJN09_05430.

Further reactions
  5-Carboxymethyl-2-hydroxymuconate <=> 5-Carboxy-2-oxohept-3-enedioate (R04379, EC 5.3.3.10). Catalysed by 5-carboxymethyl-2-hydroxymuconate isomerase: JJN09_00415.
  4-Methylcatechol => 3-Methyl-cis,cis-hexadienedioate. 4-Methylcatechol + Oxygen <=> 3-Methyl-cis,cis-hexadienedioate (R05299, EC 1.13.11.1). Catalysed by catechol 1,2-dioxygenase: catA.
  3-Methyl-cis,cis-hexadienedioate <=> 3-Methylmuconolactone (R09229, EC 5.5.1.1). Catalysed by muconate cycloisomerase: JJN09_12615.
  Toluate => cis-1,2-Dihydroxy-4-methylcyclohexa-3,5-diene-1-carboxylate. Toluate + Oxygen + NADPH + H+ <=> cis-1,2-Dihydroxy-4-methylcyclohexa-3,5-diene-1-carboxylate + NADP+ (R05291, EC 1.14.12.-). Catalysed by benzoate/toluate 1,2-dioxygenase subunit alpha: benA; benzoate/toluate 1,2-dioxygenase subunit beta: benB; benzoate/toluate 1,2-dioxygenase reductase component: JJN09_12605.
  cis-1,2-Dihydroxy-4-methylcyclohexa-3,5-diene-1-carboxylate => 4-Methylcatechol. cis-1,2-Dihydroxy-4-methylcyclohexa-3,5-diene-1-carboxylate + NADP+ <=> 4-Methylcatechol + CO2 + NADPH + H+ (R05293, EC 1.3.1.67). Catalysed by dihydroxycyclohexadiene carboxylate dehydrogenase: JJN09_12610.
  3,4-Dihydroxybenzoate => 3-Carboxy-cis,cis-muconate. 3,4-Dihydroxybenzoate + Oxygen <=> 3-Carboxy-cis,cis-muconate (R01631, EC 1.13.11.3). Catalysed by protocatechuate 3,4-dioxygenase, alpha subunit: pcaG (JJN09_00960); protocatechuate 3,4-dioxygenase, beta subunit: pcaH (JJN09_00965).
  3-Carboxy-cis,cis-muconate => 2-Carboxy-2,5-dihydro-5-oxofuran-2-acetate. 2-Carboxy-2,5-dihydro-5-oxofuran-2-acetate <=> 3-Carboxy-cis,cis-muconate (R03307, EC 5.5.1.2). Catalysed by 3-carboxy-cis,cis-muconate cycloisomerase: JJN09_00950.
  2-Carboxy-2,5-dihydro-5-oxofuran-2-acetate => 2-Oxo-2,3-dihydrofuran-5-acetate. 2-Carboxy-2,5-dihydro-5-oxofuran-2-acetate <=> 2-Oxo-2,3-dihydrofuran-5-acetate + CO2 (R03470, EC 4.1.1.44). Catalysed by 4-carboxymuconolactone decarboxylase: pcaC (JJN09_00940), JJN09_03170, JJN09_09995, JJN09_26595.
  4-Hydroxybenzoate => 3,4-Dihydroxybenzoate. 4-Hydroxybenzoate + Oxygen + NADPH + H+ <=> 3,4-Dihydroxybenzoate + NADP+ + H2O (R01298, EC 1.14.13.2). Catalysed by p-hydroxybenzoate 3-monooxygenase: pobA (JJN09_13815).
  Benzoate => (1R,6S)-1,6-Dihydroxycyclohexa-2,4-diene-1-carboxylate. Benzoate + NADPH + H+ + Oxygen <=> (1R,6S)-1,6-Dihydroxycyclohexa-2,4-diene-1-carboxylate + NADP+ (R05622, EC 1.14.12.10). Catalysed by benzoate/toluate 1,2-dioxygenase subunit alpha: benA; benzoate/toluate 1,2-dioxygenase subunit beta: benB; benzoate/toluate 1,2-dioxygenase reductase component: JJN09_12605.
  Phenol => 4-Hydroxybenzoate. 4-Hydroxybenzoate <=> Phenol + CO2 (R01238, EC 4.1.1.61). Catalysed by flavin prenyltransferase: JJN09_08355, ubiX (JJN09_22670).
  3,4-Dihydroxy-9,10-secoandrosta-1,3,5(10)-triene-9,17-dione => 3-Hydroxy-5,9,17-trioxo-4,5:9,10-disecoandrosta-1(10),2-dien-4-oate. 3,4-Dihydroxy-9,10-secoandrosta-1,3,5(10)-triene-9,17-dione + Oxygen <=> 3-Hydroxy-5,9,17-trioxo-4,5:9,10-disecoandrosta-1(10),2-dien-4-oate (R04597, EC 1.13.11.25). Catalysed by 3,4-dihydroxy-9,10-secoandrosta-1,3,5(10)-triene-9,17-dione 4,5-dioxygenase: JJN09_05530.
  3-Hydroxy-5,9,17-trioxo-4,5:9,10-disecoandrosta-1(10),2-dien-4-oate => 3-[(3aS,4S,7aS)-7a-Methyl-1,5-dioxo-octahydro-1H-inden-4-yl]propanoate. 3-Hydroxy-5,9,17-trioxo-4,5:9,10-disecoandrosta-1(10),2-dien-4-oate + H2O <=> 3-[(3aS,4S,7aS)-7a-Methyl-1,5-dioxo-octahydro-1H-inden-4-yl]propanoate + (2Z,4Z)-2-Hydroxyhexa-2,4-dienoate (R09883, EC 3.7.1.17). Catalysed by 4,5:9,10-diseco-3-hydroxy-5,9,17-trioxoandrosta-1(10),2-diene-4-oate hydrolase: JJN09_05420.
  1-Hydroxymethylnaphthalene => 1-Naphthaldehyde. 1-Hydroxymethylnaphthalene + NAD+ <=> 1-Naphthaldehyde + NADH + H+ (R06917, EC 1.1.1.1). Catalysed by S-(hydroxymethyl)glutathione dehydrogenase / alcohol dehydrogenase: JJN09_01735; alcohol dehydrogenase: yiaY (JJN09_00765).
  (2-Naphthyl)methanol => 2-Naphthaldehyde. (2-Naphthyl)methanol + NAD+ <=> 2-Naphthaldehyde + NADH + H+ (R06927, EC 1.1.1.1). Catalysed by S-(hydroxymethyl)glutathione dehydrogenase / alcohol dehydrogenase: JJN09_01735; alcohol dehydrogenase: yiaY.
  2-Fluorobenzoate => 6-Fluorocyclohexadiene-cis,cis-1,2-diol-1-carboxylate. 2-Fluorobenzoate + NADH + H+ + Oxygen <=> 6-Fluorocyclohexadiene-cis,cis-1,2-diol-1-carboxylate + NAD+ (R08101, EC 1.14.12.10). Catalysed by benzoate/toluate 1,2-dioxygenase subunit alpha: benA; benzoate/toluate 1,2-dioxygenase subunit beta: benB; benzoate/toluate 1,2-dioxygenase reductase component: JJN09_12605.
  3-Fluorobenzoate => 5-Fluorocyclohexadiene-cis,cis-1,2-diol-1-carboxylate. 3-Fluorobenzoate + NADH + H+ + Oxygen <=> 5-Fluorocyclohexadiene-cis,cis-1,2-diol-1-carboxylate + NAD+ (R08109, EC 1.14.12.10). Catalysed by benzoate/toluate 1,2-dioxygenase subunit alpha: benA; benzoate/toluate 1,2-dioxygenase subunit beta: benB; benzoate/toluate 1,2-dioxygenase reductase component: JJN09_12605.
  5-Fluorocyclohexadiene-cis,cis-1,2-diol-1-carboxylate => 4-Fluorocatechol. 5-Fluorocyclohexadiene-cis,cis-1,2-diol-1-carboxylate + NAD+ <=> 4-Fluorocatechol + NADH + CO2 + H+ (R08112, EC 1.3.1.25). Catalysed by dihydroxycyclohexadiene carboxylate dehydrogenase: JJN09_12610.
  4-Fluorobenzoate => 4-Fluorocyclohexadiene-cis,cis-1,2-diol-1-carboxylate. 4-Fluorobenzoate + NADH + H+ + Oxygen <=> 4-Fluorocyclohexadiene-cis,cis-1,2-diol-1-carboxylate + NAD+ (R08110, EC 1.14.12.10). Catalysed by benzoate/toluate 1,2-dioxygenase subunit alpha: benA; benzoate/toluate 1,2-dioxygenase subunit beta: benB; benzoate/toluate 1,2-dioxygenase reductase component: JJN09_12605.
  4-Fluorocyclohexadiene-cis,cis-1,2-diol-1-carboxylate => 4-Fluorocatechol. 4-Fluorocyclohexadiene-cis,cis-1,2-diol-1-carboxylate + NAD+ <=> 4-Fluorocatechol + NADH + CO2 + H+ (R08113, EC 1.3.1.25). Catalysed by dihydroxycyclohexadiene carboxylate dehydrogenase: JJN09_12610.

Modules complete in this genome
  Benzoate degradation, benzoate => catechol / methylbenzoate => methylcatechol (M00551)
  Catechol ortho-cleavage, catechol => 3-oxoadipate (M00568)
